One subsystem of GCA_029023865.1 (dienerlab/2026_strain_course), a genome-scale metabolic model of an organism or community that the file does not name: 19 reactions and 10 genes.

1. L-Leucine:2-oxoglutarate aminotransferase, EC 2.6.1.42
   2-Oxoglutarate + L-Leucine <=> L-Glutamate + 4MOP  (cytosol)
   Genes: CP118969_1_1305

2. L-Valine:2-oxoglutarate aminotransferase, EC 2.6.1.42
   2-Oxoglutarate + L-Valine <=> L-Glutamate + 3-Methyl-2-oxobutanoate  (cytosol)
   Genes: CP118969_1_1305

3. L-Isoleucine:2-oxoglutarate aminotransferase, EC 2.6.1.42
   2-Oxoglutarate + L-Isoleucine <=> L-Glutamate + 3MOP  (cytosol)
   Genes: CP118969_1_1305

4. 2,3-Dihydroxy-3-methylbutanoate hydro-lyase, EC 4.2.1.9
   2,3-Dihydroxy-isovalerate => H2O + 3-Methyl-2-oxobutanoate  (cytosol)
   Genes: CP118969_1_1221

5. (R)-2,3-Dihydroxy-3-methylbutanoate hydro-lyase, EC 4.2.1.9
   (2R)-2,3-dihydroxy-3-methylbutanoate => H2O + 3-Methyl-2-oxobutanoate  (cytosol)
   Genes: CP118969_1_1221

6. pyruvate:pyruvate acetaldehydetransferase (decarboxylating), EC 2.2.1.6
   H+ + 2 Pyruvate => CO2 + ALCTT  (cytosol)
   Genes: CP118969_1_1222 and CP118969_1_1223

7. 2-Acetolactate pyruvate-lyase (carboxylating), EC 2.2.1.6
   ALCTT + TPP <=> Pyruvate + 2-Hydroxyethyl-ThPP  (cytosol)
   Genes: CP118969_1_1222 and CP118969_1_1223

8. pyruvate:thiamin diphosphate acetaldehydetransferase (decarboxylating), EC 2.2.1.6
   H+ + Pyruvate + TPP => CO2 + 2-Hydroxyethyl-ThPP  (cytosol)
   Genes: CP118969_1_1222 and (CP118969_1_1223 or CP118969_1_62) and CP118969_1_61

9. (S)-2-Aceto-2-hydroxybutanoate pyruvate-lyase (carboxylating), EC 2.2.1.6
   2-Hydroxyethyl-ThPP + 2-Oxobutyrate <=> TPP + 2-Aceto-2-hydroxybutanoate  (cytosol)
   Genes: CP118969_1_1222 and CP118969_1_1223

10. (S)-2-Acetolactate pyruvate-lyase (carboxylating), EC 2.2.1.6
   TPP + (2S)-2-hydroxy-2-methyl-3-oxobutanoate <=> Pyruvate + 2-Hydroxyethyl-ThPP  (cytosol)
   Genes: CP118969_1_1222 and CP118969_1_1223

11. rxn05109, EC 2.3.3.21
   H2O + Pyruvate + Acetyl-CoA => H+ + CoA + D-Citramalate  (cytosol)
   Genes: CP118969_1_1216

12. (R)-2-Methylmalate hydro-lyase, EC 4.2.1.35
   D-Citramalate <=> H2O + Citraconate  (cytosol)
   Genes: CP118969_1_1218

13. rxn02751
   H2O + Citraconate <=> D-erythro-3-Methylmalate  (cytosol)
   Genes: CP118969_1_1218

14. (2R,3S)-3-methylmalate:NAD+ oxidoreductase, EC 1.1.1.85
   NAD + D-erythro-3-Methylmalate => CO2 + NADH + 2-Oxobutyrate  (cytosol)
   Genes: CP118969_1_1217

15. pyruvate:2-oxobutanoate acetaldehydetransferase (decarboxylating), EC 2.2.1.6
   H+ + Pyruvate + 2-Oxobutyrate => CO2 + 2-Aceto-2-hydroxybutanoate  (cytosol)
   Genes: CP118969_1_1222 and CP118969_1_1223

16. ketol-acid reductoisomerase (2-Acetolactate), EC 1.1.1.86
   H+ + NADPH + 2-Aceto-2-hydroxybutanoate <=> NADP + 2,3-Dihydroxy-3-methylvalerate  (cytosol)
   Genes: CP118969_1_1224

17. (R)-2,3-Dihydroxy-3-methylpentanoate hydro-lyase, EC 4.2.1.9
   2,3-Dihydroxy-3-methylvalerate => H2O + 3MOP  (cytosol)
   Genes: CP118969_1_1221

18. dihydroxy-acid dehydratase (2,3-dihydroxy-3-methylpentanoate), EC 4.2.1.9
   2,3-Dihydroxy-3-methylvalerate => H2O + (R)-2-Oxo-3-methylpentanoate  (cytosol)
   Genes: CP118969_1_1221

19. pyruvate:pyruvate acetaldehydetransferase (decarboxylating), EC 2.2.1.6
   H+ + 2 Pyruvate => CO2 + (2S)-2-hydroxy-2-methyl-3-oxobutanoate  (cytosol)
   Genes: CP118969_1_1222 and CP118969_1_1223

Genes: CP118969_1_1222, CP118969_1_1223, CP118969_1_62, CP118969_1_61, CP118969_1_1217, CP118969_1_1305, CP118969_1_1221, CP118969_1_1218, CP118969_1_1216, CP118969_1_1224

Subsystem: L-isoleucine biosynthesis II